One subsystem of KG1 (YunliEricHsieh/IMIC), a genome-scale metabolic model of an organism or community that the file does not name: 5 reactions and 5 genes.
The model file names no subsystems; reactions are grouped by the subsystem or pathway that their identifiers have in BiGG, VMH, KEGG or MetaCyc, so a group may be only a fragment of its pathway.

1. ATP:D-glucose 6-phosphotransferase, EC 2.7.1.2, 2.7.1.1
   ATP + D-Glucose <=> ADP + H+ + D-glucose-6-phosphate  (cytosol)
   Genes: gene-HLX43_02530

2. dTTP:alpha-D-glucose-1-phosphate thymidylyltransferase, EC 2.7.7.24
   Glucose-1-phosphate + TTP => PPi + dTDPglucose  (cytosol)
   Genes: gene-HLX43_02145

3. dTDPglucose 4,6-hydro-lyase, EC 4.2.1.46
   dTDPglucose => H2O + dTDP-4-oxo-6-deoxy-D-glucose  (cytosol)
   Genes: gene-HLX43_02160

4. dTDP-4-dehydro-6-deoxy-D-glucose 3,5-epimerase, EC 5.1.3.13
   dTDP-4-oxo-6-deoxy-D-glucose <=> dTDP-4-oxo-L-rhamnose  (cytosol)
   Genes: gene-HLX43_02150

5. dTDP-6-deoxy-L-mannose:NADP+ 4-oxidoreductase, EC 1.1.1.133
   NADP + dTDP-rhamnose <=> NADPH + H+ + dTDP-4-oxo-L-rhamnose  (cytosol)
   Genes: gene-HLX43_02155

Genes: gene-HLX43_02530, gene-HLX43_02150, gene-HLX43_02160, gene-HLX43_02145, gene-HLX43_02155

Subsystem: Streptomycin biosynthesis